Mpul_harm (saranicolesousa/S4WC): Pentose and glucuronate interconversions
Organism: an organism or community that the file does not name
6 reactions and 8 genes.
The model file names no subsystems; reactions are grouped by the subsystem or pathway that their identifiers have in BiGG, VMH, KEGG or MetaCyc, so a group may be only a fragment of its pathway.

1. UTP:D-glucose-1-phosphate uridylyltransferase (2.7.7.9|2.7.7.64) (UF01482_C)
   alpha-D-glucose 1-phosphate(2-) + H+ + UTP(4-) → diphosphate(3-) + UDP-D-glucose(2-)  (cytosol)
   Genes: QBM88012.1
   KEGG R00289

2. xylitol:NADP+ oxidoreductase (1.1.1.307) (UF00125_C), EC 1.1.1.21
   H+ + NADPH(4-) + D-xylose → NADP(3-) + xylitol  (cytosol)
   Genes: QBM86305.1 or QBM85731.1 or QBM88207.1
   KEGG R01431

3. xylitol:NAD+ 2-oxidoreductase (D-xylulose-forming) (1.1.1.9|1.1.1.14) (UF00274_C)
   NAD(1-) + xylitol ⇌ D-xylulose + H+ + NADH(2-)  (cytosol)
   Genes: QBM89762.1 or QBM89899.1
   KEGG R01896

4. D-arabinitol:NAD+ 2-oxidoreductase (D-ribulose-forming) (1.1.1.250) (UF00092_C)
   D-arabinitol + NAD(1-) ⇌ D-ribulose + H+ + NADH(2-)  (cytosol)
   Genes: QBM86305.1 or QBM85731.1 or QBM88207.1
   KEGG R07134

5. xylitol:NAD+ oxidoreductase (1.1.1.307) (UF00124_C)
   D-xylose + H+ + NADH(2-) → xylitol + NAD(1-)  (cytosol)
   Genes: QBM85828.1
   KEGG R09477

6. ATP:D-xylulose 5-phosphotransferase (2.7.1.17) (UF01312_C)
   ATP(4-) + D-xylulose → ADP(3-) + H+ + D-xylulose 5-phosphate  (cytosol)
   Genes: QBM88857.1
   KEGG R01639